# Cardiolipin Biosynthesis CL(18:2(9Z,12Z)/18:4(6Z,9Z,12Z,15Z)/22:6(4Z,7Z,10Z,13Z,16Z,19Z)/22:6(4Z,7Z,10Z,13Z,16Z,19Z)) (SMP0657811)

Organism: Rattus norvegicus
Category: Metabolite Pathway / Metabolic

## Summary
Cardiolipin (CL) is an important component of the inner mitochondrial membrane where it constitutes about 20% of the total lipid composition. It is essential for the optimal function of numerous enzymes that are involved in mitochondrial energy metabolism (Wikipedia). Cardiolipin biosynthesis occurs mainly in the mitochondria, but there also exists an alternative synthesis route for CDP-diacylglycerol that takes place in the endoplasmic reticulum. This second route may supplement this pathway. All membrane-localized enzymes are coloured dark green in the image. First, dihydroxyacetone phosphate (or glycerone phosphate) from glycolysis is used by the cytosolic enzyme glycerol-3-phosphate dehydrogenase [NAD(+)] to synthesize sn-glycerol 3-phosphate. Second, the mitochondrial outer membrane enzyme glycerol-3-phosphate acyltransferase esterifies an acyl-group to the sn-1 position of sn-glycerol 3-phosphate to form 1-acyl-sn-glycerol 3-phosphate (lysophosphatidic acid or LPA). Third, the enzyme 1-acyl-sn-glycerol-3-phosphate acyltransferase converts LPA into phosphatidic acid (PA or 1,2-diacyl-sn-glycerol 3-phosphate) by esterifying an acyl-group to the sn-2 position of the glycerol backbone. PA is then transferred to the inner mitochondrial membrane to continue cardiolipin synthesis. Fourth, magnesium-dependent phosphatidate cytidylyltransferase catalyzes the conversion of PA into CDP-diacylglycerol. Fifth, CDP-diacylglycerol--glycerol-3-phosphate 3-phosphatidyltransferase synthesizes phosphatidylglycerophosphate (PGP). Sixth, phosphatidylglycerophosphatase and protein-tyrosine phosphatase dephosphorylates PGP to form phosphatidylglycerol (PG). Last, cardiolipin synthase catalyzes the synthesis of cardiolipin by transferring a phosphatidyl group from a second CDP-diacylglycerol to PG. It requires a divalent metal cation cofactor.

## References
PMID 15057822, PMID 22673903, PMID 15489334, PMID 15632090